# Metabolic pathways - Mesitornis unicolor (brown roatelo) (part 7 of 12)
KEGG pathway mui01100
Organism: Mesitornis unicolor (brown roatelo) (Eukaryotes > Animals > Birds > other Neoaves)
Genes are placed on KEGG's reference pathway by orthology. The organism may not use every step.

## Further reactions
* 11-cis-Retinol <=> 11-cis-Retinyl palmitate. Palmitoylphosphatidylcholine + 11-cis-Retinol <=> 11-cis-Retinyl palmitate + 2-Acyl-sn-glycero-3-phosphocholine (R08389, EC 2.3.1.135). Catalysed by phosphatidylcholine-retinol O-acyltransferase: LRAT (104540176).
* Retinol <=> Retinal. Retinol + NADP+ <=> Retinal + NADPH + H+ (R08379, EC 1.1.1.300, 1.1.1.-). Catalysed by short-chain dehydrogenase/reductase 3: DHRS3 (104544714); retinol dehydrogenase 8: RDH8 (104548501); retinol dehydrogenase 10: RDH10 (104541863); retinol dehydrogenase 12: 104535070.
* Links Retinol and Retinyl ester. Phosphatidylcholine + Retinol <=> 2-Acyl-sn-glycero-3-phosphocholine + Retinyl ester (R08387, EC 2.3.1.135). Catalysed by phosphatidylcholine-retinol O-acyltransferase: LRAT.
* CoA <=> Acyl-carrier protein. CoA + Apo-[acyl-carrier protein] <=> Adenosine 3',5'-bisphosphate + Acyl-carrier protein (R01625, EC 2.7.8.-). Catalysed by 4'-phosphopantetheinyl transferase: AASDHPPT (104546913).
* Pantetheine 4'-phosphate <=> Dephospho-CoA. Dephospho-CoA + H2O <=> Pantetheine 4'-phosphate + AMP (R03036, EC 3.6.1.9). Catalysed by ectonucleotide pyrophosphatase/phosphodiesterase family member 1/3: 104542007, ENPP3 (104548325).
* Malonyl-CoA <=> Very-long-chain 3-oxoacyl-CoA. Very-long-chain acyl-CoA + Malonyl-CoA <=> Very-long-chain 3-oxoacyl-CoA + CO2 + CoA (R10825, EC 2.3.1.199). Catalysed by elongation of very long chain fatty acids protein 6: ELOVL6; elongation of very long chain fatty acids protein 2: ELOVL2 (104542249); elongation of very long chain fatty acids protein 5: ELOVL5 (104544973); elongation of very long chain fatty acids protein 1: ELOVL1 (104538951); elongation of very long chain fatty acids protein 4: ELOVL4 (104536818), 104541399.
* Acetoacetyl-CoA <=> Acetoacetate. ATP + Acetoacetate + CoA <=> AMP + Diphosphate + Acetoacetyl-CoA (R01357, EC 6.2.1.16). Catalysed by acetoacetyl-CoA synthetase: AACS (104538503).
* Cholesterol <=> Cholesterol sulfate. Cholesterol + 3'-Phosphoadenylyl sulfate <=> Cholesterol sulfate + Adenosine 3',5'-bisphosphate (R08977, EC 2.8.2.2). Catalysed by alcohol sulfotransferase: 104535911.
* 3alpha,7alpha-Dihydroxy-5beta-cholestane <=> 3alpha,7alpha,12alpha-Trihydroxy-5beta-cholestane. 3alpha,7alpha-Dihydroxy-5beta-cholestane + [Reduced NADPH---hemoprotein reductase] + Oxygen <=> 3alpha,7alpha,12alpha-Trihydroxy-5beta-cholestane + [Oxidized NADPH---hemoprotein reductase] + H2O (R07204, EC 1.14.14.139). Catalysed by sterol 12-alpha-hydroxylase: 104544950.
* Episterol <=> 5,7,24(28)-Ergostatrienol. Episterol + 2 Ferrocytochrome b5 + Oxygen + 2 H+ <=> 5,7,24(28)-Ergostatrienol + 2 Ferricytochrome b5 + 2 H2O (R07505). Catalysed by Delta7-sterol 5-desaturase: SC5D.
* 24-Methylenecholesterol <=> 24-epi-Campesterol. 24-Methylenecholesterol + NADPH + H+ <=> 24-epi-Campesterol + NADP+ (R11096, EC 1.3.1.-). Catalysed by Delta24-sterol reductase: DHCR24.
* Carnosine <=> beta-Alanyl-N(pi)-methyl-L-histidine. S-Adenosyl-L-methionine + Carnosine <=> S-Adenosyl-L-homocysteine + beta-Alanyl-N(pi)-methyl-L-histidine (R02144, EC 2.1.1.22). Catalysed by carnosine N-methyltransferase: 104542052.
* beta-Alanine <=> Carnosine. Carnosine + H2O <=> beta-Alanine + L-Histidine (R01166, EC 3.4.13.18, 3.4.13.20). Catalysed by beta-Ala-His dipeptidase: CNDP1 (104533638); cytosolic nonspecific dipeptidase: 104543041.
* beta-Alanine + N(pi)-Methyl-L-histidine <=> beta-Alanyl-N(pi)-methyl-L-histidine. beta-Alanyl-N(pi)-methyl-L-histidine + H2O <=> beta-Alanine + N(pi)-Methyl-L-histidine (R03288, EC 3.4.13.20). Catalysed by beta-Ala-His dipeptidase: CNDP1.
* 3-Oxopropanoate <=> beta-Alanine. beta-Alanine + 2-Oxoglutarate <=> 3-Oxopropanoate + L-Glutamate (R00908, EC 2.6.1.19). Catalysed by 4-aminobutyrate aminotransferase / (S)-3-amino-2-methylpropionate transaminase: ABAT.
* Propanoyl-CoA <=> (S)-Methylmalonyl-CoA. (S)-Methylmalonyl-CoA <=> Propanoyl-CoA + CO2 (R00923, EC 4.1.1.-). Catalysed by ethylmalonyl-CoA/methylmalonyl-CoA decarboxylase: ECHDC1 (104538103).
* Methylmalonate <=> (R)-Methylmalonyl-CoA. Methylmalonate + CoA + ATP <=> (R)-Methylmalonyl-CoA + AMP + Diphosphate (R03383, EC 6.2.1.-). Catalysed by malonyl-CoA/methylmalonyl-CoA synthetase: ACSF3 (104541380).
* Propanoyl-CoA <=> 2-Methylacetoacetyl-CoA. Propanoyl-CoA + Acetyl-CoA <=> CoA + 2-Methylacetoacetyl-CoA (R00927, EC 2.3.1.16). Catalysed by acetyl-CoA acyltransferase 2: ACAA2; acetyl-CoA acyltransferase: 104535894; acetyl-CoA acyltransferase 1: ACAA1.
* Propanoyl-CoA <=> Enzyme N6-(S-propyldihydrolipoyl)lysine. Propanoyl-CoA + Enzyme N6-(dihydrolipoyl)lysine <=> CoA + Enzyme N6-(S-propyldihydrolipoyl)lysine (R10998, EC 2.3.1.168). Catalysed by 2-oxoisovalerate dehydrogenase E2 component (dihydrolipoyl transacylase): DBT.
* 2,5-Dichloro-4-oxohex-2-enedioate <=> 2,5-Dichloro-carboxymethylenebut-2-en-4-olide. 2,5-Dichloro-carboxymethylenebut-2-en-4-olide + H2O <=> 2,5-Dichloro-4-oxohex-2-enedioate (R06835, EC 3.1.1.45). Catalysed by carboxymethylenebutenolidase: CMBL (104536734), 104537444.
* L-Glutamate <=> L-Glutamine. L-Glutamine + H2O <=> L-Glutamate + Ammonia (R00256, EC 3.5.1.2). Catalysed by glutaminase: 104539250.
* 2-Oxoglutaramate <=> 2-Oxoglutarate. 2-Oxoglutaramate + H2O <=> 2-Oxoglutarate + Ammonia (R00269, EC 3.5.1.3). Catalysed by omega-amidase: NIT2 (104536398).
* L-Glutamate <=> (S)-1-Pyrroline-5-carboxylate. (S)-1-Pyrroline-5-carboxylate + NAD+ + 2 H2O <=> L-Glutamate + NADH + H+ (R00707, EC 1.2.1.88). Catalysed by 1-pyrroline-5-carboxylate dehydrogenase: ALDH4A1.
* 2-Oxoglutarate <=> L-Glutamate. L-Glutamate + NAD+ + H2O <=> 2-Oxoglutarate + Ammonia + NADH + H+ (R00243, EC 1.4.1.3). Catalysed by glutamate dehydrogenase (NAD(P)+): GLUD1.
* Glycine + 2-Oxoglutarate <=> Glyoxylate + L-Glutamate. Glycine + H2O + Oxygen <=> Glyoxylate + Ammonia + Hydrogen peroxide (R00366, EC 1.4.3.3). Catalysed by D-amino-acid oxidase: DAO (104540634).
* Glyoxylate <=> (4R)-4-Hydroxy-2-oxoglutarate. (4R)-4-Hydroxy-2-oxoglutarate <=> Pyruvate + Glyoxylate (R00471, EC 4.1.3.16). Catalysed by 4-hydroxy-2-oxoglutarate aldolase: HOGA1 (104544738).
* (4R)-4-Hydroxy-2-oxoglutarate <=> L-erythro-4-Hydroxyglutamate. L-erythro-4-Hydroxyglutamate + 2-Oxoglutarate <=> (4R)-4-Hydroxy-2-oxoglutarate + L-Glutamate (R05052, EC 2.6.1.1). Catalysed by aspartate aminotransferase, cytoplasmic: GOT1.
* L-erythro-4-Hydroxyglutamate <=> L-1-Pyrroline-3-hydroxy-5-carboxylate. L-1-Pyrroline-3-hydroxy-5-carboxylate + NAD+ + 2 H2O <=> L-erythro-4-Hydroxyglutamate + NADH + H+ (R04444, EC 1.2.1.88). Catalysed by 1-pyrroline-5-carboxylate dehydrogenase: ALDH4A1.
* L-erythro-4-Hydroxyglutamate <=> L-1-Pyrroline-3-hydroxy-5-carboxylate. L-1-Pyrroline-3-hydroxy-5-carboxylate + NADP+ + 2 H2O <=> L-erythro-4-Hydroxyglutamate + NADPH + H+ (R04445, EC 1.2.1.88). Catalysed by 1-pyrroline-5-carboxylate dehydrogenase: ALDH4A1.
* L-erythro-4-Hydroxyglutamate <=> L-4-Hydroxyglutamate semialdehyde. L-erythro-4-Hydroxyglutamate + NADH + H+ <=> L-4-Hydroxyglutamate semialdehyde + NAD+ + H2O (R05051, EC 1.2.1.88). Catalysed by 1-pyrroline-5-carboxylate dehydrogenase: ALDH4A1.
* L-Serine + Glyoxylate <=> Glycine + Hydroxypyruvate. L-Serine + Pyruvate <=> Hydroxypyruvate + L-Alanine (R00585, EC 2.6.1.51). Catalysed by alanine-glyoxylate transaminase / serine-glyoxylate transaminase / serine-pyruvate transaminase: AGXT.
* Pyridoxine <=> Pyridoxine phosphate. ATP + Pyridoxine <=> ADP + Pyridoxine phosphate (R01909, EC 2.7.1.35). Catalysed by pyridoxine kinase: PDXK (104537963).
* Pyridoxine <=> Pyridoxine phosphate. Pyridoxine + Orthophosphate <=> Pyridoxine phosphate + H2O (R01911, EC 3.1.3.74). Catalysed by pyridoxal phosphate phosphatase PHOSPHO2: PHOSPHO2 (104533602).
* Hydroxypyruvate <=> 2-Hydroxy-3-oxopropanoate (R01394, EC 5.3.1.22). Catalysed by hydroxypyruvate isomerase: HYI (104544016).
* Glycine <=> L-2-Amino-3-oxobutanoic acid. Acetyl-CoA + Glycine <=> CoA + L-2-Amino-3-oxobutanoic acid (R00371, EC 2.3.1.29). Catalysed by glycine C-acetyltransferase: GCAT (104538733).
* L-Threonine <=> L-2-Amino-3-oxobutanoic acid. L-Threonine + NAD+ <=> L-2-Amino-3-oxobutanoic acid + NADH + H+ (R01465, EC 1.1.1.103). Catalysed by threonine 3-dehydrogenase: 104548886.
* L-Aspartate <=> N-Acetyl-L-aspartate. Acetyl-CoA + L-Aspartate <=> CoA + N-Acetyl-L-aspartate (R00487, EC 2.3.1.17). Catalysed by aspartate N-acetyltransferase: ASPNAT (104539417).
* L-Aspartate <=> N-Acetyl-L-aspartate. N-Acetyl-L-aspartate + H2O <=> Acetate + L-Aspartate (R00488, EC 3.5.1.15). Catalysed by aspartoacylase: ASPA (104541456).
* D-Aspartate <=> Oxaloacetate. D-Aspartate + H2O + Oxygen <=> Oxaloacetate + Ammonia + Hydrogen peroxide (R00359, EC 1.4.3.1). Catalysed by D-aspartate oxidase: DDO (104534879).
* Acetate <=> Acetyl-CoA. Acetyl-CoA + H2O <=> CoA + Acetate (R00227, EC 3.1.2.1). Catalysed by acetyl-CoA hydrolase: ACOT12 (104543030).
* Acetate <=> Acetyl adenylate. ATP + Acetate <=> Diphosphate + Acetyl adenylate (R00316, EC 6.2.1.1). Catalysed by acetyl-CoA synthetase: 104537844, ACSS2, ACSS1.
* Acetyl adenylate <=> Acetyl-CoA. Acetyl adenylate + CoA <=> AMP + Acetyl-CoA (R00236, EC 6.2.1.1). Catalysed by acetyl-CoA synthetase: 104537844, ACSS2, ACSS1.
* Acetaldehyde <=> Acetate. Acetaldehyde + NAD+ + H2O <=> Acetate + NADH + H+ (R00710, EC 1.2.1.3). Catalysed by aldehyde dehydrogenase (NAD+): ALDH2, ALDH3A2; aldehyde dehydrogenase family 9 member A1: ALDH9A1; aldehyde dehydrogenase family 7 member A1: ALDH7A1.
* Acetaldehyde <=> Acetate. Acetaldehyde + NADP+ + H2O <=> Acetate + NADPH + H+ (R00711, EC 1.2.1.5). Catalysed by aldehyde dehydrogenase (NAD(P)+): 104548127, 104548128.
* Acetyl phosphate <=> Acetate. Acetyl phosphate + H2O <=> Acetate + Orthophosphate (R00317, EC 3.6.1.7). Catalysed by acylphosphatase: 104548170.
* Pyruvate <=> Acetyl-CoA. Pyruvate + CoA + NAD+ <=> Acetyl-CoA + CO2 + NADH + H+ (R00209, EC 1.2.1.104). Catalysed by pyruvate dehydrogenase E1 component subunit alpha: 104533796; pyruvate dehydrogenase E1 component subunit beta: PDHB (104548023); dihydrolipoyl dehydrogenase: DLD; pyruvate dehydrogenase E2 component (dihydrolipoyllysine-residue acetyltransferase): DLAT (104544301).
* Pyruvate <=> (S)-Lactate. (S)-Lactate + NAD+ <=> Pyruvate + NADH + H+ (R00703, EC 1.1.1.27). Catalysed by L-lactate dehydrogenase: 104534600, LDHB (104534974).
* Pyruvate <=> L-Cysteine. L-Cysteine + H2O <=> Hydrogen sulfide + Pyruvate + Ammonia (R00782, EC 4.4.1.1, 4.4.1.13). Catalysed by kynurenine---oxoglutarate transaminase / cysteine-S-conjugate beta-lyase / glutamine---phenylpyruvate transaminase: KYAT3, KYAT1; cystathionine gamma-lyase: CTH.
* L-Cystine <=> Thiocysteine. L-Cystine + H2O <=> Pyruvate + Ammonia + Thiocysteine (R02408, EC 4.4.1.1, 4.4.1.13). Catalysed by kynurenine---oxoglutarate transaminase / cysteine-S-conjugate beta-lyase / glutamine---phenylpyruvate transaminase: KYAT3, KYAT1; cystathionine gamma-lyase: CTH.
* L-Cysteate <=> 3-Sulfopyruvate. L-Cysteate + 2-Oxoglutarate <=> 3-Sulfopyruvate + L-Glutamate (R02433, EC 2.6.1.1). Catalysed by aspartate aminotransferase, cytoplasmic: GOT1.
* Pyruvate <=> Mercaptopyruvate. Mercaptopyruvate + Thioredoxin <=> Hydrogen sulfide + Pyruvate + Thioredoxin disulfide (R03105, EC 2.8.1.2). Catalysed by thiosulfate/3-mercaptopyruvate sulfurtransferase: TST (104537532), MPST (104545014).
* Mercaptopyruvate <=> L-Cysteine. L-Cysteine + 2-Oxoglutarate <=> Mercaptopyruvate + L-Glutamate (R00895, EC 2.6.1.3). Catalysed by cysteine transaminase: CISD1 (104535711).
* 3-Sulfinylpyruvate <=> 3-Sulfino-L-alanine. 3-Sulfino-L-alanine + 2-Oxoglutarate <=> 3-Sulfinylpyruvate + L-Glutamate (R02619, EC 2.6.1.1). Catalysed by aspartate aminotransferase, cytoplasmic: GOT1.
* 3-Sulfino-L-alanine <=> L-Cysteine. L-Cysteine + Oxygen <=> 3-Sulfino-L-alanine (R00893, EC 1.13.11.20). Catalysed by cysteine dioxygenase: CDO1 (104547802).
* L-Cysteine + [Enzyme]-cysteine <=> [Enzyme]-S-sulfanylcysteine. [Enzyme]-cysteine + L-Cysteine <=> [Enzyme]-S-sulfanylcysteine + L-Alanine (R07460, EC 2.8.1.7). Catalysed by cysteine desulfurase: NFS1 (104534276).
* 3-Sulfino-L-alanine <=> Hypotaurine. 3-Sulfino-L-alanine <=> Hypotaurine + CO2 (R02466, EC 4.1.1.15, 4.1.1.29). Catalysed by glutamate decarboxylase: GAD2, GAD1; sulfinoalanine decarboxylase / aspartate 1-decarboxylase: GADL1.
* Taurine <=> L-Cysteate. L-Cysteate <=> Taurine + CO2 (R01682, EC 4.1.1.15, 4.1.1.29). Catalysed by glutamate decarboxylase: GAD2, GAD1; sulfinoalanine decarboxylase / aspartate 1-decarboxylase: GADL1.
* Hypotaurine <=> Taurine. Hypotaurine + NADPH + H+ + Oxygen <=> Taurine + NADP+ + H2O (R12959, EC 1.8.1.-). Catalysed by dimethylaniline monooxygenase (N-oxide forming) / hypotaurine monooxygenase: FMO5 (104538452), 104540582, 104547194, 104547196.
* Mercaptopyruvate <=> L-Cysteine. L-Cysteine + 2-Oxoglutarate <=> Mercaptopyruvate + Glutamate (R00896, EC 2.6.1.1). Catalysed by aspartate aminotransferase, cytoplasmic: GOT1.
* Phosphoenolpyruvate <=> Pyruvate. Nucleoside triphosphate + Pyruvate <=> NDP + Phosphoenolpyruvate (R02320, EC 2.7.1.40). Catalysed by pyruvate kinase: PKM.
* Oxaloacetate <=> L-Aspartate. L-Aspartate + H2O + Oxygen <=> Oxaloacetate + Ammonia + Hydrogen peroxide (R00357, EC 1.4.3.2). Catalysed by L-amino-acid oxidase: IL4I1.
* 2-Oxoglutarate <=> Succinyl-CoA. 2-Oxoglutarate + CoA + NAD+ <=> Succinyl-CoA + CO2 + NADH + H+ (R08549, EC 1.2.1.105). Catalysed by 2-oxoglutarate dehydrogenase E1 component: 104536406; dihydrolipoyl dehydrogenase: DLD; 2-oxoglutarate dehydrogenase E2 component (dihydrolipoamide succinyltransferase): DLST.
* D-Glutamate <=> D-Glutamine. D-Glutamine + H2O <=> D-Glutamate + Ammonia (R01579, EC 3.5.1.2). Catalysed by glutaminase: 104539250.
* D-Glutamate <=> 5-Oxo-D-proline. D-Glutamate <=> 5-Oxo-D-proline + H2O (R01583, EC 4.2.1.48). Catalysed by D-glutamate cyclase: DGLUCY (104545233).
* trans,trans-Farnesyl diphosphate <=> Squalene. 2 trans,trans-Farnesyl diphosphate + NADPH + H+ <=> Squalene + 2 Diphosphate + NADP+ (R06223, EC 2.5.1.21). Catalysed by farnesyl-diphosphate farnesyltransferase: FDFT1.
* Lanosterol <=> 4,4-Dimethyl-5alpha-cholesta-8,14,24-trien-3beta-ol. Lanosterol + 6 Reduced ferredoxin + 6 H+ + 3 Oxygen <=> 4,4-Dimethyl-5alpha-cholesta-8,14,24-trien-3beta-ol + Formate + 6 Oxidized ferredoxin + 4 H2O (R12323, EC 1.14.15.36). Catalysed by sterol 14alpha-demethylase: 104537988.
* Desmosterol <=> Cholesterol. Cholesterol + NADP+ <=> Desmosterol + H+ + NADPH (R01457, EC 1.3.1.72). Catalysed by Delta24-sterol reductase: DHCR24.
* 7-Dehydrodesmosterol <=> 7-Dehydrocholesterol. 7-Dehydrodesmosterol + NADPH + H+ <=> 7-Dehydrocholesterol + NADP+ (R07507, EC 1.3.1.72). Catalysed by Delta24-sterol reductase: DHCR24.
* Lathosterol <=> 5alpha-Cholesta-7,24-dien-3beta-ol. Lathosterol + NADP+ <=> 5alpha-Cholesta-7,24-dien-3beta-ol + NADPH + H+ (R05703, EC 1.3.1.72). Catalysed by Delta24-sterol reductase: DHCR24.
* 2-Methylpropanoyl-CoA <=> 2-Methylprop-2-enoyl-CoA. 2-Methylpropanoyl-CoA + Acceptor <=> 2-Methylprop-2-enoyl-CoA + Reduced acceptor (R02661, EC 1.3.8.1, 1.3.8.5, 1.3.99.-). Catalysed by butyryl-CoA dehydrogenase: ACADS; short-chain 2-methylacyl-CoA dehydrogenase: ACADSB; isobutyryl-CoA dehydrogenase: ACAD8 (104533934).
* 2-Methylprop-2-enoyl-CoA <=> (S)-3-Hydroxyisobutyryl-CoA. 2-Methylprop-2-enoyl-CoA + H2O <=> (S)-3-Hydroxyisobutyryl-CoA (R04224, EC 4.2.1.17). Catalysed by enoyl-CoA hydratase: ECHS1; enoyl-CoA hydratase / 3-hydroxyacyl-CoA dehydrogenase / 3,2-trans-enoyl-CoA isomerase: EHHADH; enoyl-CoA hydratase / long-chain 3-hydroxyacyl-CoA dehydrogenase: HADHA.
* (S)-3-Hydroxyisobutyryl-CoA <=> (S)-3-Hydroxyisobutyrate. (S)-3-Hydroxyisobutyryl-CoA + H2O <=> CoA + (S)-3-Hydroxyisobutyrate (R05064, EC 3.1.2.4). Catalysed by 3-hydroxyisobutyryl-CoA hydrolase: HIBCH.
* (S)-Methylmalonate semialdehyde <=> Propanoyl-CoA. (S)-Methylmalonate semialdehyde + CoA + NAD+ <=> Propanoyl-CoA + CO2 + NADH + H+ (R00935, EC 1.2.1.27). Catalysed by malonate-semialdehyde dehydrogenase (acetylating) / methylmalonate-semialdehyde dehydrogenase: ALDH6A1.
* (S)-Methylmalonate semialdehyde <=> Methylmalonate. (S)-Methylmalonate semialdehyde + NAD+ + H2O <=> Methylmalonate + NADH + H+ (R03869, EC 1.2.1.3). Catalysed by aldehyde dehydrogenase (NAD+): ALDH2, ALDH3A2; aldehyde dehydrogenase family 9 member A1: ALDH9A1; aldehyde dehydrogenase family 7 member A1: ALDH7A1.
* (S)-Methylmalonate semialdehyde <=> Methylmalonate. Methylmalonate + Hydrogen peroxide <=> (S)-Methylmalonate semialdehyde + Oxygen + H2O (R03871, EC 1.2.3.1). Catalysed by aldehyde oxidase: AOX1.
* (S)-Methylmalonate semialdehyde <=> L-3-Aminoisobutanoate. L-3-Aminoisobutanoate + 2-Oxoglutarate <=> (S)-Methylmalonate semialdehyde + L-Glutamate (R04188, EC 2.6.1.22). Catalysed by 4-aminobutyrate aminotransferase / (S)-3-amino-2-methylpropionate transaminase: ABAT.
* 2-Methylpropanoyl-CoA <=> [Dihydrolipoyllysine-residue (2-methylpropanoyl)transferase] S-(2-methylpropanoyl)dihydrolipoyllysine. 2-Methylpropanoyl-CoA + Enzyme N6-(dihydrolipoyl)lysine <=> CoA + [Dihydrolipoyllysine-residue (2-methylpropanoyl)transferase] S-(2-methylpropanoyl)dihydrolipoyllysine (R02662, EC 2.3.1.168). Catalysed by 2-oxoisovalerate dehydrogenase E2 component (dihydrolipoyl transacylase): DBT.
* (9Z,12Z,15Z)-Octadecatrienoic acid <=> Phosphatidylcholine. Phosphatidylcholine + H2O <=> 1-Acyl-sn-glycero-3-phosphocholine + (9Z,12Z,15Z)-Octadecatrienoic acid (R07859, EC 3.1.1.4). Catalysed by secretory phospholipase A2: PLA2G12A (104533460), PLA2G1B (104538046), 104538912, PLA2G2E (104546247), 104546248, 104546250, 104547393, PLA2G12B (104547806); cytosolic phospholipase A2: PLA2G4A (104536719), 104539274, PLA2G4F (104539940), 104539942, 104539943, 104544273, 104544274, 104544275, PLA2G4B (104544314); calcium-independent phospholipase A2: PLA2G6 (104540004).
* Phosphatidylcholine <=> Phosphatidate. Phosphatidylcholine + H2O <=> Phosphatidate + Choline (R01310, EC 3.1.4.4). Catalysed by phospholipase D1/2: PLD1 (104544808); phospholipase D3/4: 104533840, PLD3 (104538055).
* Phosphatidylcholine <=> Phosphatidylserine. Phosphatidylcholine + L-Serine <=> Phosphatidylserine + Choline (R07377). Catalysed by phosphatidylserine synthase 1: PTDSS1 (104534529).
* Phenylpyruvate <=> 2-Hydroxyphenylacetate. Phenylpyruvate + Oxygen <=> 2-Hydroxyphenylacetate + CO2 (R01372, EC 1.13.11.27). Catalysed by 4-hydroxyphenylpyruvate dioxygenase: HPD.
* Phenylpyruvate <=> 2-Hydroxy-3-phenylpropenoate (R01378, EC 5.3.2.1). Catalysed by phenylpyruvate tautomerase: MIF (104537812), 104544026.
* L-Phenylalanine <=> Phenylpyruvate. L-Phenylalanine + H2O + Oxygen <=> Phenylpyruvate + Ammonia + Hydrogen peroxide (R00689, EC 1.4.3.2). Catalysed by L-amino-acid oxidase: IL4I1.
* Phenylacetic acid <=> Phenylacetaldehyde. Phenylacetaldehyde + NAD+ + H2O <=> Phenylacetic acid + NADH + H+ (R02536, EC 1.2.1.5). Catalysed by aldehyde dehydrogenase (NAD(P)+): 104548127, 104548128.
* Phenylacetic acid <=> Phenylacetaldehyde. Phenylacetaldehyde + NADP+ + H2O <=> Phenylacetic acid + NADPH + H+ (R02537, EC 1.2.1.5). Catalysed by aldehyde dehydrogenase (NAD(P)+): 104548127, 104548128.
* 3-Fumarylpyruvate <=> Fumarate + Pyruvate. 3-Fumarylpyruvate + H2O <=> Fumarate + Pyruvate (R01085, EC 3.7.1.5). Catalysed by acylpyruvate hydrolase: FAHD1 (104539265).
* Gentisate aldehyde <=> 2,5-Dihydroxybenzoate. 2,5-Dihydroxybenzoate + Hydrogen peroxide <=> Gentisate aldehyde + Oxygen + H2O (R02657, EC 1.2.3.1). Catalysed by aldehyde oxidase: AOX1.
* L-Phenylalanine <=> Phenethylamine. L-Phenylalanine <=> Phenethylamine + CO2 (R00699, EC 4.1.1.28). Catalysed by aromatic-L-amino-acid/L-tryptophan decarboxylase: DDC.
* L-Phenylalanine <=> L-Tyrosine. Tetrahydrobiopterin + L-Phenylalanine + Oxygen <=> Dihydrobiopterin + L-Tyrosine + H2O (R01795, EC 1.14.16.1). Catalysed by phenylalanine-4-hydroxylase: PAH (104541463).
* L-Tyrosine + 3,4-Dihydroxy-L-phenylalanine <=> Dopaquinone. 3,4-Dihydroxy-L-phenylalanine + L-Tyrosine + Oxygen <=> Dopaquinone + 3,4-Dihydroxy-L-phenylalanine + H2O (R02078, EC 1.14.18.1). Catalysed by tyrosinase: TYR.
* 3-(4-Hydroxyphenyl)pyruvate <=> 2-Hydroxy-3-(4-hydroxyphenyl)propenoate (R03342, EC 5.3.2.1). Catalysed by phenylpyruvate tautomerase: MIF, 104544026.
* 4-Hydroxyphenylacetaldehyde <=> 4-Hydroxyphenylacetate. 4-Hydroxyphenylacetaldehyde + NAD+ + H2O <=> 4-Hydroxyphenylacetate + NADH + H+ (R02695, EC 1.2.1.5). Catalysed by aldehyde dehydrogenase (NAD(P)+): 104548127, 104548128.
* 4-Hydroxyphenylacetaldehyde <=> 4-Hydroxyphenylacetate. 4-Hydroxyphenylacetaldehyde + NADP+ + H2O <=> 4-Hydroxyphenylacetate + NADPH + H+ (R02697, EC 1.2.1.5). Catalysed by aldehyde dehydrogenase (NAD(P)+): 104548127, 104548128.
* 4-Coumaryl alcohol <=> p-Hydroxyphenyl lignin (R04007, EC 1.11.1.7). Catalysed by peroxiredoxin 6: PRDX6 (104545304).
* Coniferyl alcohol <=> Guaiacyl lignin (R02596, EC 1.11.1.7). Catalysed by peroxiredoxin 6: PRDX6.
* Sinapyl alcohol <=> Syringyl lignin (R03919, EC 1.11.1.7). Catalysed by peroxiredoxin 6: PRDX6.
* cis-Aconitate <=> Itaconate. cis-Aconitate <=> Itaconate + CO2 (R02243, EC 4.1.1.6). Catalysed by aconitate decarboxylase: 104537629, ACOD1 (104548241).
* Citrate <=> beta-Citryl-L-glutamate. ATP + Citrate + L-Glutamate <=> ADP + Orthophosphate + beta-Citryl-L-glutamate (R10677, EC 6.3.1.17). Catalysed by beta-citrylglutamate/N-acetylaspartylglutamate synthase: RIMKLB (104538317).
* 3-Phospho-D-glyceroyl phosphate <=> 2,3-Bisphospho-D-glycerate (R01662, EC 5.4.2.4). Catalysed by bisphosphoglycerate/phosphoglycerate mutase: BPGM.
* 2,3-Bisphospho-D-glycerate <=> 3-Phospho-D-glycerate. 2,3-Bisphospho-D-glycerate + Protein histidine <=> 3-Phospho-D-glycerate + Protein N(tau)-phospho-L-histidine (R01516, EC 5.4.2.11). Catalysed by bisphosphoglycerate/phosphoglycerate mutase: BPGM.
* D-Ribulose 5-phosphate <=> D-Ribulose. ATP + D-Ribulose <=> ADP + D-Ribulose 5-phosphate (R01526, EC 2.7.1.47). Catalysed by D-ribulokinase: FGGY (104541745).
* GTP <=> GMP. GTP + H2O <=> GMP + Diphosphate (R00426, EC 3.6.1.9). Catalysed by ectonucleotide pyrophosphatase/phosphodiesterase family member 1/3: 104542007, ENPP3.
* GMP <=> GDP. GDP + H2O <=> GMP + Orthophosphate (R00328, EC 3.6.1.5, 3.6.1.6). Catalysed by apyrase: 104533508, ENTPD3, 104546651, ENTPD1; ectonucleoside triphosphate diphosphohydrolase 5/6: ENTPD6 (104534565), ENTPD5 (104544094); ectonucleoside triphosphate diphosphohydrolase 4: ENTPD4 (104535093).
* GDP <=> GTP. GTP + H2O <=> GDP + Orthophosphate (R00335, EC 3.6.1.5). Catalysed by apyrase: 104533508, ENTPD3, 104546651, ENTPD1.
* GDP <=> GTP. GTP + Pyruvate <=> GDP + Phosphoenolpyruvate (R00430, EC 2.7.1.40). Catalysed by pyruvate kinase: PKM.
* GTP <=> 3',5'-Cyclic GMP. GTP <=> 3',5'-Cyclic GMP + Diphosphate (R00434, EC 4.6.1.1, 4.6.1.2). Catalysed by adenylate cyclase 1: ADCY1 (104547636); adenylate cyclase 7: ADCY7 (104533950); adenylate cyclase 8: ADCY8 (104548250); adenylate cyclase 9: ADCY9 (104544861); guanylate cyclase soluble subunit alpha: GUCY1A1 (104545000); guanylate cyclase soluble subunit beta: 104537190, GUCY1B1 (104544328); heat-stable enterotoxin receptor: GUCY2C (104545165); guanylate cyclase 2F: GUCY2F (104547581); atrial natriuretic peptide receptor 2: 104540346.
* 3',5'-Cyclic GMP <=> GMP. 3',5'-Cyclic GMP + H2O <=> GMP (R01234, EC 3.1.4.17, 3.1.4.35). Catalysed by cGMP-inhibited 3',5'-cyclic phosphodiesterase B: PDE3B (104542599); dual 3',5'-cyclic-AMP and -GMP phosphodiesterase 11: PDE11A (104546422); calcium/calmodulin-dependent 3',5'-cyclic nucleotide phosphodiesterase: PDE1A (104533623), PDE1B (104538990); rod cGMP-specific 3',5'-cyclic phosphodiesterase subunit beta: PDE6B (104543889); cone cGMP-specific 3',5'-cyclic phosphodiesterase subunit alpha': PDE6C (104533876); retinal rod rhodopsin-sensitive cGMP 3',5'-cyclic phosphodiesterase subunit delta: PDE6D (104544417); retinal cone rhodopsin-sensitive cGMP 3',5'-cyclic phosphodiesterase subunit gamma: PDE6H (104537509); high affinity cGMP-specific 3',5'-cyclic phosphodiesterase 9: PDE9A (104542072); cAMP and cAMP-inhibited cGMP 3',5'-cyclic phosphodiesterase 10: PDE10A (104544650); cGMP-inhibited 3',5'-cyclic phosphodiesterase A: PDE3A (104536746).
* Guanine <=> GMP. GMP + Diphosphate <=> Guanine + 5-Phospho-alpha-D-ribose 1-diphosphate (R01229, EC 2.4.2.8). Catalysed by hypoxanthine phosphoribosyltransferase: 104534948, 104538284.
* Xanthine <=> Xanthosine 5'-phosphate. Xanthosine 5'-phosphate + Diphosphate <=> Xanthine + 5-Phospho-alpha-D-ribose 1-diphosphate (R02142, EC 2.4.2.8). Catalysed by hypoxanthine phosphoribosyltransferase: 104534948, 104538284.
* Xanthosine 5'-phosphate <=> Xanthosine. Xanthosine 5'-phosphate + H2O <=> Xanthosine + Orthophosphate (R02719, EC 3.1.3.5). Catalysed by 5'-nucleotidase: 104534720, NT5M, NT5C, NT5C1A, 104544373, 104547878; 5'-nucleotidase: NT5E.
* Xanthosine <=> Xanthine. Xanthosine + Orthophosphate <=> Xanthine + alpha-D-Ribose 1-phosphate (R02297, EC 2.4.2.1). Catalysed by purine-nucleoside phosphorylase: PNP.
* 1,7-Dimethylxanthine <=> 5-Acetylamino-6-formylamino-3-methyluracil (R07940, EC 2.3.1.5). Catalysed by arylamine N-acetyltransferase: 104533194, 104533262, 104534016.
* 1,7-Dimethylxanthine <=> 1,7-Dimethyluric acid. 1,7-Dimethylxanthine + Oxygen + H2O <=> 1,7-Dimethyluric acid + Hydrogen peroxide (R07977, EC 1.17.3.2). Catalysed by xanthine dehydrogenase/oxidase: XDH.
* dGTP <=> dGMP. dGTP + H2O <=> dGMP + Diphosphate (R01855, EC 3.6.1.-). Catalysed by XTP/dITP diphosphohydrolase: ITPA (104533461).
* Deoxyguanosine <=> dGMP. ATP + Deoxyguanosine <=> ADP + dGMP (R01967, EC 2.7.1.113). Catalysed by deoxycitidine/deoxyadenosine/deoxyguanosine kinase: 104535020, DCK (104541369); deoxyguanosine kinase: DGUOK (104542641).
* Deoxyguanosine <=> dGMP. dGMP + H2O <=> Deoxyguanosine + Orthophosphate (R01968, EC 3.1.3.5, 3.1.3.89). Catalysed by 5'-nucleotidase: 104534720, NT5M, NT5C, NT5C1A, 104544373, 104547878; 5'-deoxynucleotidase: HDDC2 (104536912); 5'-nucleotidase: NT5E.
* Deoxyguanosine <=> Guanine. Deoxyguanosine + Orthophosphate <=> Guanine + 2-Deoxy-D-ribose 1-phosphate (R01969, EC 2.4.2.1). Catalysed by purine-nucleoside phosphorylase: PNP.
* Dihydrofolate <=> Folate. Dihydrofolate + NAD+ <=> Folate + NADH + H+ (R02235, EC 1.5.1.3). Catalysed by dihydrofolate reductase: DHFR.
* Folate <=> Tetrahydrofolate. Tetrahydrofolate + 2 NAD+ <=> Folate + 2 NADH + 2 H+ (R00937, EC 1.5.1.3). Catalysed by dihydrofolate reductase: DHFR.
* Tetrahydrofolate <=> 10-Formyltetrahydrofolate. 10-Formyltetrahydrofolate + NADP+ + H2O <=> Tetrahydrofolate + CO2 + NADPH + H+ (R00941, EC 1.5.1.6). Catalysed by formyltetrahydrofolate dehydrogenase: 104533791.
* 5,10-Methylenetetrahydrofolate <=> 5-Methyltetrahydrofolate. 5-Methyltetrahydrofolate + NADP+ <=> 5,10-Methylenetetrahydrofolate + NADPH + H+ (R01224, EC 1.5.1.53). Catalysed by methylenetetrahydrofolate reductase (NADPH): MTHFR (104548100).
* Tetrahydrofolate <=> Folinic acid. Folinic acid + L-Glutamate <=> Tetrahydrofolate + N-Formyl-L-glutamate (R03189, EC 2.1.2.5). Catalysed by glutamate formiminotransferase / formiminotetrahydrofolate cyclodeaminase: FTCD.
* Folinic acid <=> 5,10-Methenyltetrahydrofolate. ATP + Folinic acid + H+ <=> ADP + Orthophosphate + 5,10-Methenyltetrahydrofolate (R02301, EC 6.3.3.2). Catalysed by 5-formyltetrahydrofolate cyclo-ligase: MTHFS (104539532).
* 5,10-Methenyltetrahydrofolate <=> 5-Formiminotetrahydrofolate. 5-Formiminotetrahydrofolate + H+ <=> 5,10-Methenyltetrahydrofolate + Ammonia (R02302, EC 4.3.1.4). Catalysed by glutamate formiminotransferase / formiminotetrahydrofolate cyclodeaminase: FTCD.
* Tetrahydrofolate <=> 10-Formyltetrahydrofolate. L-Methionyl-tRNA + 10-Formyltetrahydrofolate <=> Tetrahydrofolate + N-Formylmethionyl-tRNA (R03940, EC 2.1.2.9). Catalysed by methionyl-tRNA formyltransferase: MTFMT (104548313).
* Tetrahydrofolate <=> 5,10-Methenyltetrahydrofolate. 5'-Phosphoribosylglycinamide + 5,10-Methenyltetrahydrofolate + H2O <=> 5'-Phosphoribosyl-N-formylglycinamide + Tetrahydrofolate (R04326, EC 2.1.2.2). Catalysed by phosphoribosylamine--glycine ligase / phosphoribosylglycinamide formyltransferase / phosphoribosylformylglycinamidine cyclo-ligase: GART, 104538206.
* Folate <=> Tetrahydrofolate. Tetrahydrofolate + 2 NADP+ <=> Folate + 2 NADPH + 2 H+ (R00940, EC 1.5.1.3). Catalysed by dihydrofolate reductase: DHFR.
* Dihydrofolate <=> Folate. Dihydrofolate + NADP+ <=> Folate + NADPH + H+ (R02236, EC 1.5.1.3). Catalysed by dihydrofolate reductase: DHFR.
* L-Methionine <=> 4-Methylthio-2-oxobutanoic acid. L-Methionine + H2O + Oxygen <=> 4-Methylthio-2-oxobutanoic acid + Ammonia + Hydrogen peroxide (R00648, EC 1.4.3.2). Catalysed by L-amino-acid oxidase: IL4I1.
